Parabacteroides sp. D13 (cgj-tang/MAMBO_MCMC_run): Purine catabolism
Organism: Parabacteroides sp. D13
4 reactions and 1 gene.
The model file names no subsystems; reactions are grouped by the subsystem or pathway that their identifiers have in BiGG, VMH, KEGG or MetaCyc, so a group may be only a fragment of its pathway.

- 5-amino-1-(5-phospho-D-ribosyl)imidazole-4-carboxylate + H+ -> 5-amino-1-(5-phospho-D-ribosyl)imidazole + CO2 in the cytosol. 5aizc decarboxylase (EC 4.1.1.21), encoded by 0000000.0.peg.1037 [g29].
- 5-Hydroxy-2-oxo-4-ureido-2,5-dihydro-1H-imidazole-5-carboxylate + H+ -> (R)-Allantoin + CO2 in the cytosol. R06605 (unclear reaction, KEGG), no gene assigned.
- 5-Hydroxy-2-oxo-4-ureido-2,5-dihydro-1H-imidazole-5-carboxylate + H+ -> Allantoin + CO2 in the cytosol. 2-oxo-4-hydroxy-4-carboxy-5-ureidoimidazoline decarboxylase (EC 4.1.1.97), no gene assigned.
- 5-Hydroxyisourate + H2O <-> Allantoin + CO2 in the cytosol. RE3352 (EC 1.1.1.184), no gene assigned.